# Metabolic pathways - Thalassiosira pseudonana (part 2 of 7)
KEGG pathway tps01100
Organism: Thalassiosira pseudonana (Eukaryotes > Protists > Stramenopiles > Diatoms)
Projected from a reference pathway through KEGG orthologs, so not all of it need apply to this organism.

Pyrimidine deoxyribonucleotide biosynthesis, UDP => dTTP (module M00938, complete in this genome):
(6) dTDP <=> dTTP. ATP + dTDP <=> ADP + dTTP (R02093, EC 2.7.4.6). Catalysed by nucleoside-diphosphate kinase: NDK1, NDK3, NDK4, NDK2.

Urea cycle (module M00029, complete in this genome):
(1) Ammonia <=> Carbamoyl phosphate. 2 ATP + Ammonia + CO2 + H2O <=> 2 ADP + Orthophosphate + Carbamoyl phosphate (R00149, EC 6.3.4.16). Catalysed by carbamoyl-phosphate synthase (ammonia): THAPSDRAFT_40323.
(2) Carbamoyl phosphate + L-Ornithine <=> L-Citrulline. Carbamoyl phosphate + L-Ornithine <=> Orthophosphate + L-Citrulline (R01398, EC 2.1.3.3). Catalysed by ornithine carbamoyltransferase: THAPSDRAFT_997.
(3) L-Citrulline + L-Aspartate <=> N-(L-Arginino)succinate. ATP + L-Citrulline + L-Aspartate <=> AMP + Diphosphate + N-(L-Arginino)succinate (R01954, EC 6.3.4.5). Catalysed by argininosuccinate synthase: ASSY (THAPS_42719).
(4) N-(L-Arginino)succinate <=> L-Arginine + Fumarate. N-(L-Arginino)succinate <=> Fumarate + L-Arginine (R01086, EC 4.3.2.1). Catalysed by argininosuccinate lyase: ASL (THAPSDRAFT_29075).
(5) L-Arginine <=> L-Ornithine + Urea. L-Arginine + H2O <=> L-Ornithine + Urea (R00551, EC 3.5.3.1). Catalysed by arginase: THAPS_35561.

Guanine ribonucleotide biosynthesis, IMP => GDP,GTP (module M00050, complete in this genome):
(1) IMP <=> Xanthosine 5'-phosphate. IMP + NAD+ + H2O <=> Xanthosine 5'-phosphate + NADH + H+ (R01130, EC 1.1.1.205). Catalysed by IMP dehydrogenase: THAPSDRAFT_268688.
(2) Xanthosine 5'-phosphate <=> GMP. ATP + Xanthosine 5'-phosphate + Ammonia <=> AMP + Diphosphate + GMP (R01230, EC 6.3.5.2). Catalysed by GMP synthase (glutamine-hydrolysing): THAPSDRAFT_40223. Alternatively: ATP + Xanthosine 5'-phosphate + L-Glutamine + H2O <=> AMP + Diphosphate + GMP + L-Glutamate (R01231, EC 6.3.5.2). Catalysed by GMP synthase (glutamine-hydrolysing): THAPSDRAFT_40223.
(3) GMP <=> GDP. ATP + GMP <=> ADP + GDP (R00332, EC 2.7.4.8). Catalysed by guanylate kinase: THAPSDRAFT_31703, THAPSDRAFT_3448, THAPSDRAFT_37810.
(4) GDP <=> GTP. ATP + GDP <=> ADP + GTP (R00330, EC 2.7.4.6). Catalysed by nucleoside-diphosphate kinase: NDK1, NDK3, NDK4, NDK2.

Pyrimidine ribonucleotide biosynthesis, UMP => UDP/UTP,CDP/CTP (module M00052, complete in this genome):
(1) UMP <=> UDP. ATP + UMP <=> ADP + UDP (R00158, EC 2.7.4.14). Catalysed by UMP-CMP kinase: THAPSDRAFT_18796, THAPSDRAFT_2946.
(2) UDP <=> UTP. ATP + UDP <=> ADP + UTP (R00156, EC 2.7.4.6). Catalysed by nucleoside-diphosphate kinase: NDK1, NDK3, NDK4, NDK2.
(3) UTP <=> CTP. ATP + UTP + Ammonia <=> ADP + Orthophosphate + CTP (R00571, EC 6.3.4.2). Catalysed by CTP synthase: THAPSDRAFT_269080, THAPS_35527. Alternatively: ATP + UTP + L-Glutamine + H2O <=> ADP + Orthophosphate + CTP + L-Glutamate (R00573, EC 6.3.4.2). Catalysed by CTP synthase: THAPSDRAFT_269080, THAPS_35527.
(4) CTP <=> CDP. ATP + CDP <=> ADP + CTP (R00570, EC 2.7.4.6). Catalysed by nucleoside-diphosphate kinase: NDK1, NDK3, NDK4, NDK2.

Pentose phosphate pathway, oxidative phase, glucose-6P => ribulose-5P (module M00006, complete in this genome):
(1) beta-D-Glucose 6-phosphate <=> D-Glucono-1,5-lactone 6-phosphate. beta-D-Glucose 6-phosphate + NADP+ <=> D-Glucono-1,5-lactone 6-phosphate + NADPH + H+ (R02736, EC 1.1.1.363, 1.1.1.49). Catalysed by glucose-6-phosphate 1-dehydrogenase: THAPSDRAFT_34514. Alternatively: beta-D-Glucose 6-phosphate + NAD+ <=> D-Glucono-1,5-lactone 6-phosphate + NADH + H+ (R10907, EC 1.1.1.363). Catalysed by glucose-6-phosphate 1-dehydrogenase: THAPSDRAFT_34514.
(2) D-Glucono-1,5-lactone 6-phosphate <=> 6-Phospho-D-gluconate. D-Glucono-1,5-lactone 6-phosphate + H2O <=> 6-Phospho-D-gluconate (R02035, EC 3.1.1.31). Catalysed by 6-phosphogluconolactonase: THAPSDRAFT_10378, THAPSDRAFT_5080.
(3) 6-Phospho-D-gluconate <=> D-Ribulose 5-phosphate. 6-Phospho-D-gluconate + NADP+ <=> D-Ribulose 5-phosphate + CO2 + NADPH + H+ (R01528, EC 1.1.1.44). Catalysed by 6-phosphogluconate dehydrogenase: PGD1 (THAPSDRAFT_33343), THAPSDRAFT_3900. Alternatively: 6-Phospho-D-gluconate + NAD+ <=> D-Ribulose 5-phosphate + CO2 + NADH + H+ (R10221, EC 1.1.1.343). Catalysed by 6-phosphogluconate dehydrogenase: PGD1, THAPSDRAFT_3900.

Adenine ribonucleotide biosynthesis, IMP => ADP,ATP (module M00049, complete in this genome):
(1) IMP <=> N6-(1,2-Dicarboxyethyl)-AMP. GTP + IMP + L-Aspartate <=> GDP + Orthophosphate + N6-(1,2-Dicarboxyethyl)-AMP (R01135, EC 6.3.4.4). Catalysed by adenylosuccinate synthase: PURA (THAPSDRAFT_41778).
(2) N6-(1,2-Dicarboxyethyl)-AMP <=> AMP. N6-(1,2-Dicarboxyethyl)-AMP <=> Fumarate + AMP (R01083, EC 4.3.2.2). Catalysed by adenylosuccinate lyase: ADL (THAPSDRAFT_bd1515).
(3) AMP => ADP. ATP + AMP <=> 2 ADP (R00127, EC 2.7.4.3). Catalysed by adenylate kinase: THAPSDRAFT_18662, THAPSDRAFT_261744, THAPSDRAFT_31809, THAPSDRAFT_9511; adenylate kinase: THAPSDRAFT_32766. Alternatively: Nucleoside triphosphate + AMP <=> NDP + ADP (R00333, EC 2.7.4.10). Catalysed by nucleoside-triphosphate--adenylate kinase: THAPSDRAFT_28487.
(4) ADP <=> ATP. ATP + NDP <=> ADP + Nucleoside triphosphate (R00331, EC 2.7.4.6). Catalysed by nucleoside-diphosphate kinase: NDK1, NDK3, NDK4, NDK2.

C1-unit interconversion, prokaryotes (module M00140, complete in this genome):
(1) Tetrahydrofolate <=> 5,10-Methylenetetrahydrofolate. 5,10-Methylenetetrahydrofolate + Glycine + H2O <=> Tetrahydrofolate + L-Serine (R00945, EC 2.1.2.1). Catalysed by glycine hydroxymethyltransferase: THAPSDRAFT_26031, THAPSDRAFT_26190, THAPS_269942.
(2) 5,10-Methylenetetrahydrofolate <=> 5,10-Methenyltetrahydrofolate. 5,10-Methylenetetrahydrofolate + NADP+ <=> 5,10-Methenyltetrahydrofolate + NADPH (R01220, EC 1.5.1.5). Catalysed by methylenetetrahydrofolate dehydrogenase (NADP+) / methenyltetrahydrofolate cyclohydrolase: THAPSDRAFT_34399.
(3) 5,10-Methenyltetrahydrofolate <=> 10-Formyltetrahydrofolate. 5,10-Methenyltetrahydrofolate + H2O <=> 10-Formyltetrahydrofolate + H+ (R01655, EC 3.5.4.9). Catalysed by methylenetetrahydrofolate dehydrogenase (NADP+) / methenyltetrahydrofolate cyclohydrolase: THAPSDRAFT_34399.
(4) 10-Formyltetrahydrofolate <=> Tetrahydrofolate. Tetrahydrofolate + Formate + ATP <=> ADP + Orthophosphate + 10-Formyltetrahydrofolate (R00943, EC 6.3.4.3). Catalysed by formate--tetrahydrofolate ligase: THAPSDRAFT_33000.

Assimilatory sulfate reduction, sulfate => H2S (module M00176, complete in this genome):
(1) Sulfate <=> Adenylyl sulfate. ATP + Sulfate <=> Diphosphate + Adenylyl sulfate (R00529, EC 2.7.7.4). Catalysed by sulfate adenylyltransferase: THAPSDRAFT_1326; 3'-phosphoadenosine 5'-phosphosulfate synthase: THAPSDRAFT_269714.
(2) Adenylyl sulfate <=> 3'-Phosphoadenylyl sulfate. ATP + Adenylyl sulfate <=> ADP + 3'-Phosphoadenylyl sulfate (R00509, EC 2.7.1.25). Catalysed by adenylylsulfate kinase: ASK1 (THAPSDRAFT_35055); 3'-phosphoadenosine 5'-phosphosulfate synthase: THAPSDRAFT_269714.
(3) 3'-Phosphoadenylyl sulfate <=> Sulfite. Thioredoxin + 3'-Phosphoadenylyl sulfate <=> Thioredoxin disulfide + Sulfite + Adenosine 3',5'-bisphosphate (R02021, EC 1.8.4.8). Catalysed by phosphoadenosine phosphosulfate reductase: THAPS_35690.
(4) Sulfite <=> Hydrogen sulfide. Hydrogen sulfide + 6 Oxidized ferredoxin + 3 H2O <=> Sulfite + 6 Reduced ferredoxin + 6 H+ (R00859, EC 1.8.7.1). Catalysed by sulfite reductase (ferredoxin): THAPSDRAFT_270365.

Glycine cleavage system (module M00621, complete in this genome):
(1) Glycine + Lipoylprotein <=> [Protein]-S8-aminomethyldihydrolipoyllysine + CO2 (R03425, EC 1.4.4.2). Catalysed by glycine cleavage system P protein (glycine dehydrogenase): GDCP (THAPSDRAFT_39799).
(2) [Protein]-S8-aminomethyldihydrolipoyllysine + Tetrahydrofolate <=> Dihydrolipoylprotein + 5,10-Methylenetetrahydrofolate + Ammonia (R04125, EC 2.1.2.10). Catalysed by glycine cleavage system T protein (aminomethyltransferase): GDCT (THAPSDRAFT_36208).
(3) Dihydrolipoylprotein <=> Lipoylprotein. Dihydrolipoylprotein + NAD+ <=> Lipoylprotein + NADH + H+ (R03815, EC 1.8.1.4). Catalysed by dihydrolipoyl dehydrogenase: DLDH2 (THAPSDRAFT_24399), LPD (THAPSDRAFT_36716).
(4) From the substrate of step 2: Glycine + Tetrahydrofolate <=> Ammonia + 5,10-Methylenetetrahydrofolate. Glycine + Tetrahydrofolate + NAD+ <=> 5,10-Methylenetetrahydrofolate + Ammonia + CO2 + NADH + H+ (R01221, EC 1.4.1.27). Catalysed by glycine cleavage system P protein (glycine dehydrogenase): GDCP; dihydrolipoyl dehydrogenase: DLDH2, LPD; glycine cleavage system T protein (aminomethyltransferase): GDCT; glycine cleavage system H protein: GDCH (THAPSDRAFT_28521).

Fatty acid biosynthesis, initiation (module M00082, complete in this genome):
(1) Acetyl-CoA <=> Malonyl-CoA. ATP + Acetyl-CoA + HCO3- <=> ADP + Orthophosphate + Malonyl-CoA (R00742, EC 6.4.1.2). Catalysed by acetyl-CoA carboxylase / biotin carboxylase 1: THAPSDRAFT_12234, ACC (THAPS_6770).
(2) Malonyl-CoA <=> Malonyl-[acyl-carrier protein]. Malonyl-CoA + Acyl-carrier protein <=> CoA + Malonyl-[acyl-carrier protein] (R01626, EC 2.3.1.39). Catalysed by [acyl-carrier-protein] S-malonyltransferase: MCT1 (THAPSDRAFT_5219).
(3) From the substrate of step 1: Acetyl-CoA <=> Acetyl-[acyl-carrier protein]. Reaction R01624. No gene is listed for this step.
(4) Acetyl-[acyl-carrier protein] + Malonyl-[acyl-carrier protein] <=> Acetoacetyl-[acp]. Reaction R04355 (KAS2, THAPSDRAFT_5021), as in step 1 of module M00083.
- Alternative to steps 3-4: Acetyl-CoA + Malonyl-[acyl-carrier protein] <=> Acetoacetyl-[acp]. Acetyl-CoA + Malonyl-[acyl-carrier protein] <=> Acetoacetyl-[acp] + CoA + CO2 (R10707, EC 2.3.1.180). Catalysed by 3-oxoacyl-[acyl-carrier-protein] synthase III: KAS3 (THAPSDRAFT_270141).

Lipoic acid biosynthesis, plants and bacteria, octanoyl-ACP => dihydrolipoyl-E2/H (module M00881, complete in this genome):
(1) Octanoyl-[acp] <=> [Lipoyl-carrier protein E2]-N6-octanoyl-L-lysine. Octanoyl-[acp] + Lipoyl-carrier protein E2 <=> [Lipoyl-carrier protein E2]-N6-octanoyl-L-lysine + Acyl-carrier protein (R12427, EC 2.3.1.181). Catalysed by lipoyl(octanoyl) transferase: lipB_1 (THAPSDRAFT_264690), lipB_2 (THAPS_263147).
(2) [Lipoyl-carrier protein E2]-N6-octanoyl-L-lysine <=> Enzyme N6-(dihydrolipoyl)lysine. [Lipoyl-carrier protein E2]-N6-octanoyl-L-lysine + [Fe-S] cluster scaffold protein carrying a [4Fe-4S]2+ cluster + 2 S-Adenosyl-L-methionine + 2 Reduced [2Fe-2S] ferredoxin + 8 H+ <=> Enzyme N6-(dihydrolipoyl)lysine + [Fe-S] cluster scaffold protein + 2 Hydrogen sulfide + 4 Fe2+ + 2 L-Methionine + 2 5'-Deoxyadenosine + 2 Oxidized [2Fe-2S] ferredoxin (R12423, EC 2.8.1.8). Catalysed by lipoyl synthase: THAPSDRAFT_31673, THAPSDRAFT_31845.
(3) From the substrate of step 1: Octanoyl-[acp] <=> [Glycine cleavage system H]-N6-octanoyl-L-lysine. Octanoyl-[acp] + Glycine cleavage system H <=> [Glycine cleavage system H]-N6-octanoyl-L-lysine + Acyl-carrier protein (R12428, EC 2.3.1.181). Catalysed by lipoyl(octanoyl) transferase: lipB_1, lipB_2.
(4) [Glycine cleavage system H]-N6-octanoyl-L-lysine <=> Dihydrolipoylprotein. [Glycine cleavage system H]-N6-octanoyl-L-lysine + [Fe-S] cluster scaffold protein carrying a [4Fe-4S]2+ cluster + 2 S-Adenosyl-L-methionine + 2 Reduced [2Fe-2S] ferredoxin + 8 H+ <=> Dihydrolipoylprotein + [Fe-S] cluster scaffold protein + 2 Hydrogen sulfide + 4 Fe2+ + 2 L-Methionine + 2 5'-Deoxyadenosine + 2 Oxidized [2Fe-2S] ferredoxin (R12424, EC 2.8.1.8). Catalysed by lipoyl synthase: THAPSDRAFT_31673, THAPSDRAFT_31845.

Proline metabolism (module M00972, complete in this genome):
(1) L-Ornithine <=> L-Glutamate 5-semialdehyde. L-Ornithine + 2-Oxoglutarate <=> L-Glutamate 5-semialdehyde + L-Glutamate (R00667, EC 2.6.1.13). Catalysed by ornithine--oxo-acid transaminase: THAPSDRAFT_27892.
(2) L-Glutamate 5-semialdehyde <=> (S)-1-Pyrroline-5-carboxylate. L-Glutamate 5-semialdehyde <=> (S)-1-Pyrroline-5-carboxylate + H2O (R03314). Non-enzymatic.
(3) (S)-1-Pyrroline-5-carboxylate <=> L-Proline. L-Proline + NAD+ <=> (S)-1-Pyrroline-5-carboxylate + NADH + H+ (R01248, EC 1.5.1.2). Catalysed by pyrroline-5-carboxylate reductase: THAPSDRAFT_23275. Alternatively: L-Proline + NADP+ <=> (S)-1-Pyrroline-5-carboxylate + NADPH + H+ (R01251, EC 1.5.1.2). Catalysed by pyrroline-5-carboxylate reductase: THAPSDRAFT_23275.
(4) L-Proline <=> (S)-1-Pyrroline-5-carboxylate. L-Proline + Quinone <=> (S)-1-Pyrroline-5-carboxylate + Hydroquinone (R01253, EC 1.5.5.2). Catalysed by proline dehydrogenase: THAPSDRAFT_32485.

Serine biosynthesis, glycerate-3P => serine (module M00020, complete in this genome):
(1) 3-Phospho-D-glycerate <=> 3-Phosphonooxypyruvate. 3-Phospho-D-glycerate + NAD+ <=> 3-Phosphonooxypyruvate + NADH + H+ (R01513, EC 1.1.1.95). Catalysed by D-3-phosphoglycerate dehydrogenase / 2-oxoglutarate reductase: THAPSDRAFT_25130, THAPSDRAFT_268970.
(2) 3-Phosphonooxypyruvate <=> O-Phospho-L-serine. O-Phospho-L-serine + 2-Oxoglutarate <=> 3-Phosphonooxypyruvate + L-Glutamate (R04173, EC 2.6.1.52). Catalysed by phosphoserine aminotransferase: THAPSDRAFT_14979.
(3) O-Phospho-L-serine <=> L-Serine. O-Phospho-L-serine + H2O <=> L-Serine + Orthophosphate (R00582, EC 3.1.3.3). Catalysed by phosphoserine phosphatase: THAPSDRAFT_32137.

C10-C20 isoprenoid biosynthesis, bacteria (module M00364, complete in this genome):
(1) Dimethylallyl diphosphate + Isopentenyl diphosphate <=> Geranyl diphosphate. Dimethylallyl diphosphate + Isopentenyl diphosphate <=> Diphosphate + Geranyl diphosphate (R01658, EC 2.5.1.1). Catalysed by farnesyl diphosphate synthase: FPS1 (THAPSDRAFT_30105); geranylgeranyl diphosphate synthase, type III: GGPS3 (THAPSDRAFT_264430); geranylgeranyl diphosphate synthase, type II: GGPS1 (THAPSDRAFT_268480).
(2) Geranyl diphosphate + Isopentenyl diphosphate <=> trans,trans-Farnesyl diphosphate. Geranyl diphosphate + Isopentenyl diphosphate <=> Diphosphate + trans,trans-Farnesyl diphosphate (R02003, EC 2.5.1.10). Catalysed by farnesyl diphosphate synthase: FPS1; geranylgeranyl diphosphate synthase, type III: GGPS3; geranylgeranyl diphosphate synthase, type II: GGPS1.
(3) trans,trans-Farnesyl diphosphate + Isopentenyl diphosphate <=> Geranylgeranyl diphosphate. trans,trans-Farnesyl diphosphate + Isopentenyl diphosphate <=> Diphosphate + Geranylgeranyl diphosphate (R02061, EC 2.5.1.29). Catalysed by geranylgeranyl diphosphate synthase, type III: GGPS3; geranylgeranyl diphosphate synthase, type II: GGPS1.

Proline biosynthesis, glutamate => proline (module M00015, complete in this genome):
(1) L-Glutamate <=> L-Glutamyl 5-phosphate. ATP + L-Glutamate <=> ADP + L-Glutamyl 5-phosphate (R00239, EC 2.7.2.11). Catalysed by delta-1-pyrroline-5-carboxylate synthetase: P5CS (THAPSDRAFT_41038).
(2) L-Glutamyl 5-phosphate <=> L-Glutamate 5-semialdehyde. L-Glutamate 5-semialdehyde + Orthophosphate + NADP+ <=> L-Glutamyl 5-phosphate + NADPH + H+ (R03313, EC 1.2.1.41). Catalysed by delta-1-pyrroline-5-carboxylate synthetase: P5CS.
(3) L-Glutamate 5-semialdehyde <=> (S)-1-Pyrroline-5-carboxylate. L-Glutamate 5-semialdehyde <=> (S)-1-Pyrroline-5-carboxylate + H2O (R03314). Non-enzymatic.
(4) (S)-1-Pyrroline-5-carboxylate <=> L-Proline. Reaction R01251 (THAPSDRAFT_23275), as in step 3 of module M00972.

UDP-Glc biosynthesis, Glc => UDP-Glc (module M00549, complete in this genome):
(1) alpha-D-Glucose <=> alpha-D-Glucose 6-phosphate. Reaction R01786 (GLK1), as in step 1 of module M00001.
(2) alpha-D-Glucose 6-phosphate <=> D-Glucose 1-phosphate. D-Glucose 1-phosphate <=> alpha-D-Glucose 6-phosphate (R00959, EC 5.4.2.2). Catalysed by phosphoglucomutase: PGM2 (THAPSDRAFT_268621), THAPSDRAFT_270348, THAPS_263111.
(3) D-Glucose 1-phosphate <=> UDP-glucose. UTP + D-Glucose 1-phosphate <=> Diphosphate + UDP-glucose (R00289, EC 2.7.7.64, 2.7.7.9). Catalysed by UTP--glucose-1-phosphate uridylyltransferase: THAPSDRAFT_262059; UDP-sugar pyrophosphorylase: THAPSDRAFT_13482, THAPSDRAFT_42326.

Assimilatory nitrate reduction, nitrate => ammonia (module M00531, complete in this genome):
(1) Nitrate <=> Nitrite. Nitrite + NAD+ + H2O <=> Nitrate + NADH + H+ (R00794, EC 1.7.1.1, 1.7.1.2). Catalysed by nitrate reductase (NAD(P)H): THAPSDRAFT_25299. Alternatively: Nitrite + NADP+ + H2O <=> Nitrate + NADPH + H+ (R00796, EC 1.7.1.2, 1.7.1.3). Catalysed by nitrate reductase (NAD(P)H): THAPSDRAFT_25299.
(2) Nitrite <=> Ammonia. Ammonia + 2 H2O + 6 Oxidized ferredoxin <=> Nitrite + 6 Reduced ferredoxin + 6 H+ (R00790, EC 1.7.7.1). Catalysed by ferredoxin-nitrite reductase: NIR_2 (THAPSDRAFT_262125).

Phosphatidylethanolamine (PE) biosynthesis, ethanolamine => PE (module M00092, complete in this genome):
(1) Ethanolamine <=> Ethanolamine phosphate. ATP + Ethanolamine <=> ADP + Ethanolamine phosphate (R01468, EC 2.7.1.82). Catalysed by ethanolamine kinase: THAPSDRAFT_24155.
(2) Ethanolamine phosphate <=> CDP-ethanolamine. CTP + Ethanolamine phosphate <=> Diphosphate + CDP-ethanolamine (R02038, EC 2.7.7.14). Catalysed by ethanolamine-phosphate cytidylyltransferase: THAPSDRAFT_42946.
(3) CDP-ethanolamine <=> Phosphatidylethanolamine. CDP-ethanolamine + 1,2-Diacyl-sn-glycerol <=> CMP + Phosphatidylethanolamine (R02057, EC 2.7.8.1). Catalysed by ethanolaminephosphotransferase: THAPSDRAFT_6504, THAPS_6716.

UDP-L-Rha biosynthesis, UDP-Glc => UDP-L-Rha (module M01021, complete in this genome):
(1) UDP-glucose <=> UDP-4-dehydro-6-deoxy-D-glucose. UDP-glucose <=> UDP-4-dehydro-6-deoxy-D-glucose + H2O (R00293, EC 4.2.1.76). Catalysed by UDP-glucose 4,6-dehydratase: DGD3 (THAPSDRAFT_41045).
(2) UDP-4-dehydro-6-deoxy-D-glucose <=> UDP-4-keto-rhamnose (R08704, EC 1.1.1.-, 5.1.3.-). Catalysed by 3,5-epimerase/4-reductase: THAPSDRAFT_40788.
(3) UDP-4-keto-rhamnose <=> UDP-L-rhamnose. UDP-4-keto-rhamnose + NADPH + H+ <=> UDP-L-rhamnose + NADP+ (R08705, EC 1.1.1.-). Catalysed by 3,5-epimerase/4-reductase: THAPSDRAFT_40788.

Cysteine biosynthesis, serine => cysteine (module M00021, complete in this genome):
(1) L-Serine <=> O-Acetyl-L-serine. L-Serine + Acetyl-CoA <=> O-Acetyl-L-serine + CoA (R00586, EC 2.3.1.30). Catalysed by serine O-acetyltransferase: SAT1 (THAPSDRAFT_16842), THAPSDRAFT_270332, SAT2 (THAPSDRAFT_31984).
(2) O-Acetyl-L-serine + Hydrogen sulfide <=> L-Cysteine. O-Acetyl-L-serine + Hydrogen sulfide <=> L-Cysteine + Acetate (R00897, EC 2.5.1.47). Catalysed by cysteine synthase: THAPSDRAFT_270338, THAPSDRAFT_38294.

Sphingosine degradation (module M00100, complete in this genome):
(1) Sphingosine <=> Sphingosine 1-phosphate. Sphingosine + ATP <=> Sphingosine 1-phosphate + ADP (R01926, EC 2.7.1.91). Catalysed by sphingosine kinase: THAPSDRAFT_21109.
(2) Sphingosine 1-phosphate <=> Ethanolamine phosphate. Sphingosine 1-phosphate <=> Ethanolamine phosphate + Hexadecenal (R06516, EC 4.1.2.27). Catalysed by sphinganine-1-phosphate aldolase: THAPSDRAFT_29322.

CAM (Crassulacean acid metabolism), dark (module M00168, complete in this genome):
(1) Phosphoenolpyruvate + CO2 <=> Oxaloacetate. Orthophosphate + Oxaloacetate <=> H2O + Phosphoenolpyruvate + CO2 (R00345, EC 4.1.1.31). Catalysed by phosphoenolpyruvate carboxylase: PPC2 (THAPSDRAFT_34543).
(2) Oxaloacetate <=> (S)-Malate. (S)-Malate + NAD+ <=> Oxaloacetate + NADH + H+ (R00342, EC 1.1.1.37). Catalysed by malate dehydrogenase: THAPS_41425; malate dehydrogenase: MDH1 (THAPSDRAFT_20726).

CAM (Crassulacean acid metabolism), light (module M00169, complete in this genome):
(1) (S)-Malate <=> Pyruvate + CO2. (S)-Malate + NADP+ <=> Pyruvate + CO2 + NADPH + H+ (R00216, EC 1.1.1.40). Catalysed by malate dehydrogenase (oxaloacetate-decarboxylating)(NADP+): MAO1 (THAPSDRAFT_34030).
(2) Pyruvate <=> Phosphoenolpyruvate. ATP + Pyruvate + Orthophosphate <=> AMP + Phosphoenolpyruvate + Diphosphate (R00206, EC 2.7.9.1). Catalysed by pyruvate, orthophosphate dikinase: PDK1_2 (THAPSDRAFT_5500).

GDP-L-Fuc biosynthesis, GDP-Man => GDP-L-Fuc (module M01016, complete in this genome):
(1) GDP-mannose <=> GDP-4-dehydro-6-deoxy-D-mannose. GDP-mannose <=> GDP-4-dehydro-6-deoxy-D-mannose + H2O (R00888, EC 4.2.1.47). Catalysed by GDPmannose 4,6-dehydratase: GMD1 (THAPSDRAFT_40586).
(2) GDP-4-dehydro-6-deoxy-D-mannose <=> GDP-L-fucose. GDP-L-fucose + NADP+ <=> GDP-4-dehydro-6-deoxy-D-mannose + NADPH + H+ (R05692, EC 1.1.1.271). Catalysed by GDP-L-fucose synthase: GFS1 (THAPSDRAFT_26470).

UDP-GlcA/GalA biosynthesis, UDP-Glc => UDP-GlcA => UDP-GalA (module M00999, complete in this genome):
(1) UDP-glucose <=> UDP-glucuronate. UDP-glucose + H2O + 2 NAD+ <=> UDP-glucuronate + 2 NADH + 2 H+ (R00286, EC 1.1.1.22). Catalysed by UDPglucose 6-dehydrogenase: UGDH1 (THAPSDRAFT_42368).
(2) UDP-glucuronate <=> UDP-D-galacturonate (R01385, EC 5.1.3.6). Catalysed by UDP-glucuronate 4-epimerase: THAPSDRAFT_29728, THAPSDRAFT_8439.

UDP-Galf biosynthesis, UDP-Glc => UDP-Galf (module M01004, complete in this genome):
(1) UDP-glucose <=> UDP-alpha-D-galactose (R00291, EC 5.1.3.2). Catalysed by UDP-glucose 4-epimerase: GALE2 (THAPSDRAFT_40675), GALE1 (THAPS_35532).
(2) UDP-alpha-D-galactose <=> UDP-alpha-D-galactofuranose (R00505, EC 5.4.99.9). Catalysed by UDP-galactopyranose mutase: THAPSDRAFT_780.

N-glycan precursor biosynthesis (module M00055, partly present):
(1) Dolichyl phosphate <=> N-Acetyl-D-glucosaminyldiphosphodolichol. UDP-N-acetyl-alpha-D-glucosamine + Dolichyl phosphate <=> UMP + N-Acetyl-D-glucosaminyldiphosphodolichol (R05969, EC 2.7.8.15). Catalysed by UDP-N-acetylglucosamine--dolichyl-phosphate N-acetylglucosaminephosphotransferase: THAPSDRAFT_14875.
(2) N-Acetyl-D-glucosaminyldiphosphodolichol <=> N,N'-Chitobiosyldiphosphodolichol. UDP-N-acetyl-D-glucosamine + N-Acetyl-D-glucosaminyldiphosphodolichol <=> UDP + N,N'-Chitobiosyldiphosphodolichol (R05970, EC 2.4.1.141). Catalysed by beta-1,4-N-acetylglucosaminyltransferase: THAPSDRAFT_17966.
(3) N,N'-Chitobiosyldiphosphodolichol <=> (GlcNAc)2 (Man)1 (PP-Dol)1. GDP-D-mannose + N,N'-Chitobiosyldiphosphodolichol <=> GDP + G00003 (R05972, EC 2.4.1.142). Catalysed by beta-1,4-mannosyltransferase: THAPSDRAFT_14643.
(4) (GlcNAc)2 (Man)1 (PP-Dol)1 <=> (GlcNAc)2 (Man)2 (PP-Dol)1. GDP-D-mannose + G00003 <=> GDP + G00004 (R05973, EC 2.4.1.132). Catalysed by alpha-1,3/alpha-1,6-mannosyltransferase: THAPS_263193.
(5) (GlcNAc)2 (Man)2 (PP-Dol)1 <=> (GlcNAc)2 (Man)3 (PP-Dol)1. GDP-D-mannose + G00004 <=> GDP + G00005 (R06238, EC 2.4.1.257). Catalysed by alpha-1,3/alpha-1,6-mannosyltransferase: THAPS_263193.
(6) (GlcNAc)2 (Man)3 (PP-Dol)1 <=> (GlcNAc)2 (Man)4 (PP-Dol)1. G00005 + GDP-D-mannose <=> G10526 + GDP (R06127, EC 2.4.1.131). Catalysed by alpha-1,2-mannosyltransferase: THAPSDRAFT_269819.
(7) (GlcNAc)2 (Man)4 (PP-Dol)1 <=> (GlcNAc)2 (Man)5 (PP-Dol)1. G10526 + GDP-D-mannose <=> G00006 + GDP (R06128, EC 2.4.1.131). Catalysed by alpha-1,2-mannosyltransferase: THAPSDRAFT_269819.
(8) (GlcNAc)2 (Man)5 (PP-Dol)1 <=> (GlcNAc)2 (Man)6 (PP-Dol)1. Dolichyl phosphate D-mannose + G00006 <=> Dolichyl phosphate + G10595 (R06258, EC 2.4.1.258). Catalysed by alpha-1,3-mannosyltransferase: THAPSDRAFT_34773.
(9) (GlcNAc)2 (Man)6 (PP-Dol)1 <=> (GlcNAc)2 (Man)7 (PP-Dol)1. Dolichyl phosphate D-mannose + G10595 <=> Dolichyl phosphate + G10596 (R06259, EC 2.4.1.259). Catalysed by alpha-1,2-mannosyltransferase: THAPSDRAFT_268486.
(10) (GlcNAc)2 (Man)7 (PP-Dol)1 <=> (GlcNAc)2 (Man)8 (PP-Dol)1. Dolichyl phosphate D-mannose + G10596 <=> Dolichyl phosphate + G10597 (R06260, EC 2.4.1.260). Catalysed by alpha-1,6-mannosyltransferase: THAPSDRAFT_262459.
(11) (GlcNAc)2 (Man)8 (PP-Dol)1 <=> (GlcNAc)2 (Man)9 (PP-Dol)1. Dolichyl phosphate D-mannose + G10597 <=> Dolichyl phosphate + G00007 (R06261, EC 2.4.1.261). Catalysed by alpha-1,2-mannosyltransferase: THAPSDRAFT_268486.
(12) From the substrate of step 1: Dolichyl phosphate <=> Dolichyl beta-D-glucosyl phosphate. UDP-glucose + Dolichyl phosphate <=> UDP + Dolichyl beta-D-glucosyl phosphate (R01005, EC 2.4.1.117). Catalysed by dolichyl-phosphate beta-glucosyltransferase: THAPSDRAFT_16378, THAPSDRAFT_269159.
(13) Dolichyl beta-D-glucosyl phosphate + (GlcNAc)2 (Man)9 (PP-Dol)1 <=> (Glc)1 (GlcNAc)2 (Man)9 (PP-Dol)1. Dolichyl D-glucosyl phosphate + G00007 <=> Dolichyl phosphate + G10598 (R06262, EC 2.4.1.267). Catalysed by alpha-1,3-glucosyltransferase: THAPSDRAFT_5389.
(14) (Glc)1 (GlcNAc)2 (Man)9 (PP-Dol)1 <=> (Glc)2 (GlcNAc)2 (Man)9 (PP-Dol)1. Dolichyl D-glucosyl phosphate + G10598 <=> Dolichyl phosphate + G10599 (R06263, EC 2.4.1.265). Catalysed by alpha-1,3-glucosyltransferase: dolichyl pyrophosphate Glc1Man9GlcNAc2 (THAPSDRAFT_263534).
(15) (Glc)2 (GlcNAc)2 (Man)9 (PP-Dol)1 <=> (Glc)3 (GlcNAc)2 (Man)9 (PP-Dol)1. Reaction R06264. No gene is listed for this step.

Reductive pentose phosphate cycle (Calvin cycle) (module M00165, partly present):
(1) CO2 + D-Ribulose 1,5-bisphosphate <=> 3-Phospho-D-glycerate. D-Ribulose 1,5-bisphosphate + CO2 + H2O <=> 2 3-Phospho-D-glycerate (R00024, EC 4.1.1.39). Catalysed by ribulose-bisphosphate carboxylase large chain: RBL (THAPSDRAFT_bd2088).
(2) 3-Phospho-D-glycerate <=> 3-Phospho-D-glyceroyl phosphate. Reaction R01512 (PGK5, PGK4, PGK1, PGK3, THAPS_270304), as in step 7 of module M00001.
(3) 3-Phospho-D-glyceroyl phosphate <=> D-Glyceraldehyde 3-phosphate. Reaction R01061 (THAPSDRAFT_28239, gapC3, GAPD4, GAPD1), as in step 6 of module M00001.
(4) D-Glyceraldehyde 3-phosphate <=> Glycerone phosphate. Reaction R01015 (TPI2), as in step 5 of module M00001.
(5) D-Glyceraldehyde 3-phosphate + Glycerone phosphate <=> D-Fructose 1,6-bisphosphate. Reaction R01068 (ALDO4, ALDO2, THAPSDRAFT_270288, THAPSDRAFT_270396), as in step 4 of module M00001.
(6) D-Fructose 1,6-bisphosphate <=> D-Fructose 6-phosphate. D-Fructose 1,6-bisphosphate + H2O <=> D-Fructose 6-phosphate + Orthophosphate (R00762, EC 3.1.3.11). Catalysed by fructose-1,6-bisphosphatase I: THAPSDRAFT_256250, THAPSDRAFT_5601, THAPS_25437.
(7) D-Fructose 6-phosphate + D-Glyceraldehyde 3-phosphate <=> D-Erythrose 4-phosphate + D-Xylulose 5-phosphate (R01067, EC 2.2.1.1). Catalysed by transketolase: TKT2 (THAPSDRAFT_21175), TKT1 (THAPSDRAFT_26678).
(8) D-Erythrose 4-phosphate + Glycerone phosphate <=> Sedoheptulose 1,7-bisphosphate. Sedoheptulose 1,7-bisphosphate <=> Glycerone phosphate + D-Erythrose 4-phosphate (R01829, EC 4.1.2.13). Catalysed by fructose-bisphosphate aldolase, class I: ALDO4; fructose-bisphosphate aldolase, class II: ALDO2, THAPSDRAFT_270288, THAPSDRAFT_270396.
(9) From the product of step 7: D-Erythrose 4-phosphate + D-Fructose 6-phosphate <=> Sedoheptulose 7-phosphate + D-Glyceraldehyde 3-phosphate. Sedoheptulose 7-phosphate + D-Glyceraldehyde 3-phosphate <=> D-Erythrose 4-phosphate + D-Fructose 6-phosphate (R08575, EC 2.2.1.2). Catalysed by transaldolase: TAL1_1 (THAPSDRAFT_27187), THAPSDRAFT_4331.
(10) From the product of step 8: Sedoheptulose 1,7-bisphosphate <=> Sedoheptulose 7-phosphate. Sedoheptulose 1,7-bisphosphate + H2O <=> Sedoheptulose 7-phosphate + Orthophosphate (R01845, EC 3.1.3.37). Catalysed by sedoheptulose-bisphosphatase: THAPSDRAFT_270391.
(11) Sedoheptulose 7-phosphate + D-Glyceraldehyde 3-phosphate <=> D-Ribose 5-phosphate + D-Xylulose 5-phosphate (R01641, EC 2.2.1.1). Catalysed by transketolase: TKT2, TKT1.
(12) D-Ribose 5-phosphate <=> D-Ribulose 5-phosphate (R01056, EC 5.3.1.6). Catalysed by ribose 5-phosphate isomerase A: THAPSDRAFT_270308, RPI2 (THAPSDRAFT_32252).
(13) From the product of step 11: D-Xylulose 5-phosphate <=> D-Ribulose 5-phosphate. Reaction R01529. No gene is listed for this step.
(14) D-Ribulose 5-phosphate <=> D-Ribulose 1,5-bisphosphate. ATP + D-Ribulose 5-phosphate <=> ADP + D-Ribulose 1,5-bisphosphate (R01523, EC 2.7.1.19). Catalysed by phosphoribulokinase: PRK1 (THAPSDRAFT_4376).

Valine/isoleucine biosynthesis, pyruvate => valine / 2-oxobutanoate => isoleucine (module M00019, partly present):
(1) Pyruvate <=> (S)-2-Acetolactate. (S)-2-Acetolactate + CO2 <=> 2 Pyruvate (R00226, EC 2.2.1.6). Catalysed by acetolactate synthase I/II/III large subunit: THAPSDRAFT_23175.
(2) (S)-2-Acetolactate <=> 3-Hydroxy-3-methyl-2-oxobutanoic acid (R05071, EC 1.1.1.86). Catalysed by ketol-acid reductoisomerase: THAPSDRAFT_23228.
(3) 3-Hydroxy-3-methyl-2-oxobutanoic acid => (R)-2,3-Dihydroxy-3-methylbutanoate. (R)-2,3-Dihydroxy-3-methylbutanoate + NADP+ <=> 3-Hydroxy-3-methyl-2-oxobutanoic acid + NADPH + H+ (R04440, EC 1.1.1.86). Catalysed by ketol-acid reductoisomerase: THAPSDRAFT_23228.
- Alternative to steps 2-3: (S)-2-Acetolactate => (R)-2,3-Dihydroxy-3-methylbutanoate. (R)-2,3-Dihydroxy-3-methylbutanoate + NADP+ <=> (S)-2-Acetolactate + NADPH + H+ (R04439, EC 1.1.1.86). Catalysed by ketol-acid reductoisomerase: THAPSDRAFT_23228.
(4) (R)-2,3-Dihydroxy-3-methylbutanoate <=> 3-Methyl-2-oxobutanoic acid. (R)-2,3-Dihydroxy-3-methylbutanoate <=> 3-Methyl-2-oxobutanoic acid + H2O (R04441, EC 4.2.1.9). Catalysed by dihydroxy-acid dehydratase: DAD1 (THAPSDRAFT_27997).
(5) 3-Methyl-2-oxobutanoic acid <=> L-Valine. L-Valine + 2-Oxoglutarate <=> 3-Methyl-2-oxobutanoic acid + L-Glutamate (R01214, EC 2.6.1.42). Catalysed by branched-chain amino acid aminotransferase: THAPSDRAFT_20816, THAPSDRAFT_21813, THAPSDRAFT_35186.
(6) New starting compound: 2-Oxobutanoate <=> (S)-2-Aceto-2-hydroxybutanoate. Pyruvate + 2-Oxobutanoate <=> (S)-2-Aceto-2-hydroxybutanoate + CO2 (R08648, EC 2.2.1.6). Catalysed by acetolactate synthase I/II/III large subunit: THAPSDRAFT_23175.
(7) (S)-2-Aceto-2-hydroxybutanoate <=> (R)-3-Hydroxy-3-methyl-2-oxopentanoate (R05069, EC 1.1.1.86). Catalysed by ketol-acid reductoisomerase: THAPSDRAFT_23228.
(8) (R)-3-Hydroxy-3-methyl-2-oxopentanoate => (R)-2,3-Dihydroxy-3-methylpentanoate. (R)-2,3-Dihydroxy-3-methylpentanoate + NADP+ <=> (R)-3-Hydroxy-3-methyl-2-oxopentanoate + NADPH + H+ (R05068, EC 1.1.1.86). Catalysed by ketol-acid reductoisomerase: THAPSDRAFT_23228.
(9) (R)-2,3-Dihydroxy-3-methylpentanoate <=> (S)-3-Methyl-2-oxopentanoic acid. (R)-2,3-Dihydroxy-3-methylpentanoate <=> (S)-3-Methyl-2-oxopentanoic acid + H2O (R05070, EC 4.2.1.9). Catalysed by dihydroxy-acid dehydratase: DAD1.
(10) (S)-3-Methyl-2-oxopentanoic acid <=> L-Isoleucine. L-Isoleucine + 2-Oxoglutarate <=> (S)-3-Methyl-2-oxopentanoic acid + L-Glutamate (R02199, EC 2.6.1.42). Catalysed by branched-chain amino acid aminotransferase: THAPSDRAFT_20816, THAPSDRAFT_21813, THAPSDRAFT_35186.

Tetrahydrofolate biosynthesis, GTP => THF (module M00126, partly present):
(1) GTP <=> Formamidopyrimidine nucleoside triphosphate. GTP + H2O <=> Formamidopyrimidine nucleoside triphosphate (R00428, EC 3.5.4.16). Catalysed by GTP cyclohydrolase IA: THAPSDRAFT_26931.
(2) Formamidopyrimidine nucleoside triphosphate <=> 2,5-Diaminopyrimidine nucleoside triphosphate. Formamidopyrimidine nucleoside triphosphate + H2O <=> 2,5-Diaminopyrimidine nucleoside triphosphate + Formate (R05046, EC 3.5.4.16). Catalysed by GTP cyclohydrolase IA: THAPSDRAFT_26931.
(3) 2,5-Diaminopyrimidine nucleoside triphosphate <=> 2,5-Diamino-6-(5'-triphosphoryl-3',4'-trihydroxy-2'-oxopentyl)-amino-4-oxopyrimidine (R05048, EC 3.5.4.16). Catalysed by GTP cyclohydrolase IA: THAPSDRAFT_26931.
(4) 2,5-Diamino-6-(5'-triphosphoryl-3',4'-trihydroxy-2'-oxopentyl)-amino-4-oxopyrimidine <=> 7,8-Dihydroneopterin 3'-triphosphate. 7,8-Dihydroneopterin 3'-triphosphate + H2O <=> 2,5-Diamino-6-(5'-triphosphoryl-3',4'-trihydroxy-2'-oxopentyl)-amino-4-oxopyrimidine (R04639, EC 3.5.4.16). Catalysed by GTP cyclohydrolase IA: THAPSDRAFT_26931.
(5) 7,8-Dihydroneopterin 3'-triphosphate <=> Dihydroneopterin phosphate. Reaction R04638. No gene is listed for this step.
(6) Dihydroneopterin phosphate <=> 7,8-Dihydroneopterin. Reaction R04621. No gene is listed for this step.
- Alternative to steps 5-6: 7,8-Dihydroneopterin 3'-triphosphate <=> 7,8-Dihydroneopterin. 7,8-Dihydroneopterin 3'-triphosphate + 3 H2O <=> 7,8-Dihydroneopterin + 3 Orthophosphate (R04620, EC 3.1.3.1). Catalysed by alkaline phosphatase D: THAPSDRAFT_11637, THAPSDRAFT_16952.
(7) 7,8-Dihydroneopterin <=> 6-(Hydroxymethyl)-7,8-dihydropterin. Reaction R03504. No gene is listed for this step.
(8) 6-(Hydroxymethyl)-7,8-dihydropterin <=> 6-Hydroxymethyl-7,8-dihydropterin diphosphate. ATP + 6-(Hydroxymethyl)-7,8-dihydropterin <=> AMP + 6-Hydroxymethyl-7,8-dihydropterin diphosphate (R03503, EC 2.7.6.3). Catalysed by 2-amino-4-hydroxy-6-hydroxymethyldihydropteridine diphosphokinase / dihydropteroate synthase: DPS1 (THAPSDRAFT_37471).
(9) From the product of step 7: 6-(Hydroxymethyl)-7,8-dihydropterin <=> Dihydropteroate. 6-(Hydroxymethyl)-7,8-dihydropterin + 4-Aminobenzoate <=> Dihydropteroate + H2O (R03066, EC 2.5.1.15). Catalysed by 2-amino-4-hydroxy-6-hydroxymethyldihydropteridine diphosphokinase / dihydropteroate synthase: DPS1.
(10) From the product of step 8: 6-Hydroxymethyl-7,8-dihydropterin diphosphate <=> Dihydropteroate. 6-Hydroxymethyl-7,8-dihydropterin diphosphate + 4-Aminobenzoate <=> Diphosphate + Dihydropteroate (R03067, EC 2.5.1.15). Catalysed by 2-amino-4-hydroxy-6-hydroxymethyldihydropteridine diphosphokinase / dihydropteroate synthase: DPS1.
(11) Dihydropteroate <=> Dihydrofolate. ATP + Dihydropteroate + L-Glutamate <=> ADP + Orthophosphate + Dihydrofolate (R02237, EC 6.3.2.12, 6.3.2.17). Catalysed by folylpolyglutamate synthase: THAPSDRAFT_bd460; dihydrofolate synthase / folylpolyglutamate synthase: FGS1 (THAPSDRAFT_9534).
(12) Dihydrofolate <=> Tetrahydrofolate. Tetrahydrofolate + NAD+ <=> Dihydrofolate + NADH + H+ (R00936, EC 1.5.1.3). Catalysed by dihydrofolate reductase / thymidylate synthase: TMS1. Alternatively: Tetrahydrofolate + NADP+ <=> Dihydrofolate + NADPH + H+ (R00939, EC 1.5.1.3). Catalysed by dihydrofolate reductase / thymidylate synthase: TMS1.

Tocopherol/tocotorienol biosynthesis, homogentisate + phytyl/geranylgeranyl-PP => tocopherol/tocotorienol (module M00112, partly present):
(1) Phytyl diphosphate + Homogentisate <=> 2-Methyl-6-phytylquinol. Reaction R07500. No gene is listed for this step.
